A KEGG organism pathway
Organism: Komagataeibacter saccharivorans (Prokaryotes > Bacteria > Alphaproteobacteria > Komagataeibacter)
The steps and any description are KEGG's general ones. This genome's genes are matched to them by orthology.

Reaction sequence 1
(1) Acetyl-[acyl-carrier protein] + Malonyl-[acyl-carrier protein] => Acetoacetyl-[acp]. Acetyl-[acyl-carrier protein] + Malonyl-[acyl-carrier protein] <=> Acetoacetyl-[acp] + CO2 + Acyl-carrier protein (R04355, EC 2.3.1.179). Catalysed by 3-oxoacyl-[acyl-carrier-protein] synthase II: fabF (CD178_00153).
(2) Acetoacetyl-[acp] => (3R)-3-Hydroxybutanoyl-[acyl-carrier protein]. (3R)-3-Hydroxybutanoyl-[acyl-carrier protein] + NADP+ <=> Acetoacetyl-[acp] + NADPH + H+ (R04533, EC 1.1.1.100). Catalysed by 3-oxoacyl-[acyl-carrier protein] reductase: fabG_1 (CD178_00155), fabG_2 (CD178_00232), bdcA_1 (CD178_00307), bdcA_2 (CD178_02300).
(3) (3R)-3-Hydroxybutanoyl-[acyl-carrier protein] => But-2-enoyl-[acyl-carrier protein]. (3R)-3-Hydroxybutanoyl-[acyl-carrier protein] <=> But-2-enoyl-[acyl-carrier protein] + H2O (R04428, EC 4.2.1.59). Catalysed by 3-hydroxyacyl-[acyl-carrier-protein] dehydratase: fabZ (CD178_00489).
(4) But-2-enoyl-[acyl-carrier protein] => Butyryl-[acp]. Butyryl-[acp] + NAD+ <=> But-2-enoyl-[acyl-carrier protein] + NADH + H+ (R04429, EC 1.3.1.9). Catalysed by enoyl-[acyl-carrier protein] reductase I: fabI (CD178_02336); enoyl-[acyl-carrier protein] reductase II: CD178_02381. Alternatively: Butyryl-[acp] + NADP+ <=> But-2-enoyl-[acyl-carrier protein] + NADPH + H+ (R04430, EC 1.3.1.10). Catalysed by enoyl-[acyl-carrier protein] reductase I: fabI.
(5) Butyryl-[acp] + Malonyl-[acyl-carrier protein] => 3-Oxohexanoyl-[acp]. Butyryl-[acp] + Malonyl-[acyl-carrier protein] <=> 3-Oxohexanoyl-[acp] + CO2 + Acyl-carrier protein (R04952, EC 2.3.1.179). Catalysed by 3-oxoacyl-[acyl-carrier-protein] synthase II: fabF.
(6) 3-Oxohexanoyl-[acp] => (3R)-3-Hydroxyhexanoyl-[acyl-carrier protein]. (3R)-3-Hydroxyhexanoyl-[acyl-carrier protein] + NADP+ <=> 3-Oxohexanoyl-[acp] + NADPH + H+ (R04953, EC 1.1.1.100). Catalysed by 3-oxoacyl-[acyl-carrier protein] reductase: fabG_1, fabG_2, bdcA_1, bdcA_2.
(7) (3R)-3-Hydroxyhexanoyl-[acyl-carrier protein] => trans-Hex-2-enoyl-[acp]. (3R)-3-Hydroxyhexanoyl-[acyl-carrier protein] <=> trans-Hex-2-enoyl-[acp] + H2O (R04954, EC 4.2.1.59). Catalysed by 3-hydroxyacyl-[acyl-carrier-protein] dehydratase: fabZ.
(8) trans-Hex-2-enoyl-[acp] => Hexanoyl-[acp]. Hexanoyl-[acp] + NAD+ <=> trans-Hex-2-enoyl-[acp] + NADH + H+ (R04955, EC 1.3.1.9). Catalysed by enoyl-[acyl-carrier protein] reductase I: fabI; enoyl-[acyl-carrier protein] reductase II: CD178_02381. Alternatively: Hexanoyl-[acp] + NADP+ <=> trans-Hex-2-enoyl-[acp] + NADPH + H+ (R04956, EC 1.3.1.10). Catalysed by enoyl-[acyl-carrier protein] reductase I: fabI.
(9) Hexanoyl-[acp] + Malonyl-[acyl-carrier protein] => 3-Oxooctanoyl-[acp]. Hexanoyl-[acp] + Malonyl-[acyl-carrier protein] <=> 3-Oxooctanoyl-[acp] + CO2 + Acyl-carrier protein (R04957, EC 2.3.1.179). Catalysed by 3-oxoacyl-[acyl-carrier-protein] synthase II: fabF.
(10) 3-Oxooctanoyl-[acp] => (3R)-3-Hydroxyoctanoyl-[acyl-carrier protein]. (3R)-3-Hydroxyoctanoyl-[acyl-carrier protein] + NADP+ <=> 3-Oxooctanoyl-[acp] + NADPH + H+ (R04536, EC 1.1.1.100). Catalysed by 3-oxoacyl-[acyl-carrier protein] reductase: fabG_1, fabG_2, bdcA_1, bdcA_2.
(11) (3R)-3-Hydroxyoctanoyl-[acyl-carrier protein] => trans-Oct-2-enoyl-[acp]. (3R)-3-Hydroxyoctanoyl-[acyl-carrier protein] <=> trans-Oct-2-enoyl-[acp] + H2O (R04537, EC 4.2.1.59). Catalysed by 3-hydroxyacyl-[acyl-carrier-protein] dehydratase: fabZ.
(12) trans-Oct-2-enoyl-[acp] => Octanoyl-[acp]. Octanoyl-[acp] + NAD+ <=> trans-Oct-2-enoyl-[acp] + NADH + H+ (R04958, EC 1.3.1.9). Catalysed by enoyl-[acyl-carrier protein] reductase I: fabI; enoyl-[acyl-carrier protein] reductase II: CD178_02381. Alternatively: Octanoyl-[acp] + NADP+ <=> trans-Oct-2-enoyl-[acp] + NADPH + H+ (R04959, EC 1.3.1.10). Catalysed by enoyl-[acyl-carrier protein] reductase I: fabI.
(13) Octanoyl-[acp] + Malonyl-[acyl-carrier protein] => 3-Oxodecanoyl-[acp]. Octanoyl-[acp] + Malonyl-[acyl-carrier protein] <=> 3-Oxodecanoyl-[acp] + CO2 + Acyl-carrier protein (R04960, EC 2.3.1.179). Catalysed by 3-oxoacyl-[acyl-carrier-protein] synthase II: fabF.
(14) 3-Oxodecanoyl-[acp] => (3R)-3-Hydroxydecanoyl-[acyl-carrier protein]. (3R)-3-Hydroxydecanoyl-[acyl-carrier protein] + NADP+ <=> 3-Oxodecanoyl-[acp] + NADPH (R04534, EC 1.1.1.100). Catalysed by 3-oxoacyl-[acyl-carrier protein] reductase: fabG_1, fabG_2, bdcA_1, bdcA_2.
(15) (3R)-3-Hydroxydecanoyl-[acyl-carrier protein] => trans-Dec-2-enoyl-[acp]. (3R)-3-Hydroxydecanoyl-[acyl-carrier protein] <=> trans-Dec-2-enoyl-[acp] + H2O (R04535, EC 4.2.1.59). Catalysed by 3-hydroxyacyl-[acyl-carrier-protein] dehydratase: fabZ.
(16) trans-Dec-2-enoyl-[acp] => Decanoyl-[acp]. Decanoyl-[acp] + NAD+ <=> trans-Dec-2-enoyl-[acp] + NADH + H+ (R04961, EC 1.3.1.9). Catalysed by enoyl-[acyl-carrier protein] reductase I: fabI; enoyl-[acyl-carrier protein] reductase II: CD178_02381. Alternatively: Decanoyl-[acp] + NADP+ <=> trans-Dec-2-enoyl-[acp] + NADPH + H+ (R04962, EC 1.3.1.10). Catalysed by enoyl-[acyl-carrier protein] reductase I: fabI.
(17) Decanoyl-[acp] + Malonyl-[acyl-carrier protein] => 3-Oxododecanoyl-[acp]. Decanoyl-[acp] + Malonyl-[acyl-carrier protein] <=> 3-Oxododecanoyl-[acp] + CO2 + Acyl-carrier protein (R04963, EC 2.3.1.179). Catalysed by 3-oxoacyl-[acyl-carrier-protein] synthase II: fabF.
(18) 3-Oxododecanoyl-[acp] => (3R)-3-Hydroxydodecanoyl-[acyl-carrier protein]. (3R)-3-Hydroxydodecanoyl-[acyl-carrier protein] + NADP+ <=> 3-Oxododecanoyl-[acp] + NADPH + H+ (R04964, EC 1.1.1.100). Catalysed by 3-oxoacyl-[acyl-carrier protein] reductase: fabG_1, fabG_2, bdcA_1, bdcA_2.
(19) (3R)-3-Hydroxydodecanoyl-[acyl-carrier protein] => trans-Dodec-2-enoyl-[acp]. (3R)-3-Hydroxydodecanoyl-[acyl-carrier protein] <=> trans-Dodec-2-enoyl-[acp] + H2O (R04965, EC 4.2.1.59). Catalysed by 3-hydroxyacyl-[acyl-carrier-protein] dehydratase: fabZ.
(20) trans-Dodec-2-enoyl-[acp] => Dodecanoyl-[acyl-carrier protein]. Dodecanoyl-[acyl-carrier protein] + NAD+ <=> trans-Dodec-2-enoyl-[acp] + NADH + H+ (R04724, EC 1.3.1.9). Catalysed by enoyl-[acyl-carrier protein] reductase I: fabI; enoyl-[acyl-carrier protein] reductase II: CD178_02381. Alternatively: Dodecanoyl-[acyl-carrier protein] + NADP+ <=> trans-Dodec-2-enoyl-[acp] + NADPH + H+ (R04725, EC 1.3.1.10). Catalysed by enoyl-[acyl-carrier protein] reductase I: fabI.
(21) Dodecanoyl-[acyl-carrier protein] + Malonyl-[acyl-carrier protein] => 3-Oxotetradecanoyl-[acp]. Dodecanoyl-[acyl-carrier protein] + Malonyl-[acyl-carrier protein] <=> 3-Oxotetradecanoyl-[acp] + CO2 + Acyl-carrier protein (R04726, EC 2.3.1.179). Catalysed by 3-oxoacyl-[acyl-carrier-protein] synthase II: fabF.
(22) 3-Oxotetradecanoyl-[acp] => (3R)-3-Hydroxytetradecanoyl-[acyl-carrier protein]. (3R)-3-Hydroxytetradecanoyl-[acyl-carrier protein] + NADP+ <=> 3-Oxotetradecanoyl-[acp] + NADPH + H+ (R04566, EC 1.1.1.100). Catalysed by 3-oxoacyl-[acyl-carrier protein] reductase: fabG_1, fabG_2, bdcA_1, bdcA_2.
(23) (3R)-3-Hydroxytetradecanoyl-[acyl-carrier protein] => trans-Tetradec-2-enoyl-[acp]. (3R)-3-Hydroxytetradecanoyl-[acyl-carrier protein] <=> trans-Tetradec-2-enoyl-[acp] + H2O (R04568, EC 4.2.1.59). Catalysed by 3-hydroxyacyl-[acyl-carrier-protein] dehydratase: fabZ.
(24) trans-Tetradec-2-enoyl-[acp] => Tetradecanoyl-[acp]. Tetradecanoyl-[acp] + NAD+ <=> trans-Tetradec-2-enoyl-[acp] + NADH + H+ (R04966, EC 1.3.1.9). Catalysed by enoyl-[acyl-carrier protein] reductase I: fabI; enoyl-[acyl-carrier protein] reductase II: CD178_02381. Alternatively: Tetradecanoyl-[acp] + NADP+ <=> trans-Tetradec-2-enoyl-[acp] + NADPH + H+ (R04967, EC 1.3.1.10). Catalysed by enoyl-[acyl-carrier protein] reductase I: fabI.
(25) Tetradecanoyl-[acp] + Malonyl-[acyl-carrier protein] => 3-Oxohexadecanoyl-[acp]. Tetradecanoyl-[acp] + Malonyl-[acyl-carrier protein] <=> 3-Oxohexadecanoyl-[acp] + CO2 + Acyl-carrier protein (R04968, EC 2.3.1.179). Catalysed by 3-oxoacyl-[acyl-carrier-protein] synthase II: fabF.
(26) 3-Oxohexadecanoyl-[acp] => (3R)-3-Hydroxypalmitoyl-[acyl-carrier protein]. (3R)-3-Hydroxypalmitoyl-[acyl-carrier protein] + NADP+ <=> 3-Oxohexadecanoyl-[acp] + NADPH + H+ (R04543, EC 1.1.1.100). Catalysed by 3-oxoacyl-[acyl-carrier protein] reductase: fabG_1, fabG_2, bdcA_1, bdcA_2.
(27) (3R)-3-Hydroxypalmitoyl-[acyl-carrier protein] => trans-Hexadec-2-enoyl-[acp]. (3R)-3-Hydroxypalmitoyl-[acyl-carrier protein] <=> trans-Hexadec-2-enoyl-[acp] + H2O (R04544, EC 4.2.1.59). Catalysed by 3-hydroxyacyl-[acyl-carrier-protein] dehydratase: fabZ.
(28) trans-Hexadec-2-enoyl-[acp] => Hexadecanoyl-[acp]. Hexadecanoyl-[acp] + NAD+ <=> trans-Hexadec-2-enoyl-[acp] + NADH + H+ (R04969, EC 1.3.1.9). Catalysed by enoyl-[acyl-carrier protein] reductase I: fabI; enoyl-[acyl-carrier protein] reductase II: CD178_02381. Alternatively: Hexadecanoyl-[acp] + NADP+ <=> trans-Hexadec-2-enoyl-[acp] + NADPH + H+ (R04970, EC 1.3.1.10). Catalysed by enoyl-[acyl-carrier protein] reductase I: fabI.

Reaction sequence 2 (genes listed for only part of it)
(1) Acetyl-CoA => Malonyl-CoA. ATP + Acetyl-CoA + HCO3- <=> ADP + Orthophosphate + Malonyl-CoA (R00742, EC 6.4.1.2). Catalysed by acetyl-CoA carboxylase, biotin carboxylase subunit: accC_1 (CD178_00273), accC_2 (CD178_01020), accC_3 (CD178_02896); acetyl-CoA carboxylase carboxyl transferase subunit alpha: accA (CD178_00520); acetyl-CoA carboxylase carboxyl transferase subunit beta: accD (CD178_01079); acetyl-CoA carboxylase biotin carboxyl carrier protein: accB_1 (CD178_00274).
(2) Malonyl-CoA => Malonyl-[acyl-carrier protein]. Malonyl-CoA + Acyl-carrier protein <=> CoA + Malonyl-[acyl-carrier protein] (R01626, EC 2.3.1.39). Catalysed by [acyl-carrier-protein] S-malonyltransferase: fabD (CD178_00156).
(3) From the substrate of step 1: Acetyl-CoA => Acetyl-[acyl-carrier protein]. Reaction R01624. No gene is listed for this step.
(4) Acetyl-[acyl-carrier protein] + Malonyl-[acyl-carrier protein] => Acetoacetyl-[acp]. Reaction R04355 (fabF), as in step 1 of reaction sequence 1.
  Alternative to steps 3-4: Acetyl-CoA + Malonyl-[acyl-carrier protein] => Acetoacetyl-[acp]. Acetyl-CoA + Malonyl-[acyl-carrier protein] <=> Acetoacetyl-[acp] + CoA + CO2 (R10707, EC 2.3.1.180). Catalysed by 3-oxoacyl-[acyl-carrier-protein] synthase III: fabH (CD178_01984).

Further reactions
  Hexadecanoyl-[acp] => 3-Oxostearoyl-[acp]. Hexadecanoyl-[acp] + Malonyl-[acyl-carrier protein] <=> 3-Oxostearoyl-[acp] + Acyl-carrier protein + CO2 (R07762, EC 2.3.1.179). Catalysed by 3-oxoacyl-[acyl-carrier-protein] synthase II: fabF.
  3-Oxostearoyl-[acp] => (3R)-3-Hydroxyoctadecanoyl-[acyl-carrier protein]. 3-Oxostearoyl-[acp] + NADPH + H+ <=> (3R)-3-Hydroxyoctadecanoyl-[acyl-carrier protein] + NADP+ (R07763, EC 1.1.1.100). Catalysed by 3-oxoacyl-[acyl-carrier protein] reductase: fabG_1, fabG_2, bdcA_1, bdcA_2.
  (3R)-3-Hydroxyoctadecanoyl-[acyl-carrier protein] => (2E)-Octadecenoyl-[acp]. (3R)-3-Hydroxyoctadecanoyl-[acyl-carrier protein] <=> (2E)-Octadecenoyl-[acp] + H2O (R07764, EC 2.3.1.-, 4.2.1.-). Catalysed by 3-hydroxyacyl-[acyl-carrier-protein] dehydratase: fabZ.
  (2E)-Octadecenoyl-[acp] => Octadecanoyl-[acyl-carrier protein]. (2E)-Octadecenoyl-[acp] + NADH + H+ <=> Octadecanoyl-[acyl-carrier protein] + NAD+ (R07765, EC 1.3.1.9). Catalysed by enoyl-[acyl-carrier protein] reductase I: fabI; enoyl-[acyl-carrier protein] reductase II: CD178_02381.

This pathway is Fatty acid metabolism - Komagataeibacter saccharivorans.
KEGG pathway ksc01212
Class: Pathway map

Modules complete in this genome
  Fatty acid biosynthesis, initiation (M00082)
  Fatty acid biosynthesis, elongation (M00083)
